Vitamin B12 metabolism in Escherichia coli TT12B
Subsystem of AGORA2 Escherichia coli TT12B, a genome-scale metabolic model of Escherichia coli TT12B, version 2.01. It holds 20 reactions and 13 genes.

1. adenosylcobinamide-phosphate synthase, EC 6.3.1.10
   adenosyl-cobyric acid + 1-Aminopropan-2-ol + ATP -> Adenosyl cobinamide + ADP + H+ + phosphate  (cytosol)
   Genes: 1005555.3.1714.peg

2. Adenosyl cobinamide kinase, EC 2.7.1.156
   Adenosyl cobinamide + ATP -> Adenosyl cobinamide phosphate + ADP + H+  (cytosol)
   Genes: BC50_RS11365

3. Adenosyl cobinamide phosphate guanyltransferase, EC 2.7.1.156
   Adenosyl cobinamide phosphate + GTP + H+ -> Adenosine-GDP-cobinamide + Diphosphate  (cytosol)
   Genes: 1005555.3.2864_35.peg

4. Adenosylcobalamin 5-phosphate synthase, EC 3.1.3.73
   Adenosine-GDP-cobinamide + N1-(alpha-D-ribosyl)-5,6-dimethylbenzimidazole -> Adenosylcobalamin + GMP + H+  (cytosol)
   Genes: 1005555.3.2863_37.peg

5. cob(I)alamin adenosyltransferase, EC 2.5.1.17
   ATP + Cob(I)alamin + H+ <-> Adenosylcobalamin + triphosphate(5-)  (cytosol)

6. Cobinamide adenyltransferase, EC 2.5.1.17
   ATP + Cobinamide + H+ <-> Adenosyl cobinamide + triphosphate(5-)  (cytosol)
   Genes: BC50_RS15330 or BC50_RS19825

7. Adenosyl cobinamide kinase (GTP), EC 2.7.1.156
   Adenosyl cobinamide + GTP -> Adenosyl cobinamide phosphate + GDP + H+  (cytosol)
   Genes: BC50_RS11365

8. adenosylcobinamide-phosphate synthase, EC 6.3.1.10
   adenosyl-cobyric acid + D-1-Aminopropan-2-ol O-phosphate + ATP -> Adenosyl cobinamide phosphate + ADP + H+ + phosphate  (cytosol)
   Genes: 1005555.3.1714.peg

9. precorrin-4 C11-methyltransferase, EC 2.1.1.133
   S-Adenosyl-L-methionine + cobalt-precorrin 4 -> S-Adenosyl-L-homocysteine + cobalt-precorrin 5 + H+  (cytosol)

10. S adenosyl L methionine precorrin 1 C methyltransferase
   S-Adenosyl-L-methionine + Precorrin 1 <-> S-Adenosyl-L-homocysteine + dihydrosirohydrochlorin  (cytosol)
   Genes: BC50_RS04865

11. S adenosyl L methionine uroporphyrinogen III C methyltransferase
   S-Adenosyl-L-methionine + Uroporphyrinogen III <-> S-Adenosyl-L-homocysteine + H+ + Precorrin 1  (cytosol)
   Genes: BC50_RS04865

12. sirohydrochlorin dehydrogenase (NAD), EC 1.3.1.76, 2.1.1.107
   dihydrosirohydrochlorin + NAD+ -> H+ + NADH + sirohydrochlorin  (cytosol)
   Genes: 1005555.3.4275_1.peg or 1005555.3.4275_1.peg

13. sirohydrochlorin ferrochelatase, EC 2.1.1.107, 1.3.1.76, 4.99.1.4
   Fe2+ + sirohydrochlorin -> 3 H+ + Siroheme  (cytosol)
   Genes: BC50_RS04865

14. precorrin-5 C1-methyltransferase, EC 2.1.1.-
   S-Adenosyl-L-methionine + cobalt-precorrin 5 + H2O -> Acetaldehyde + S-Adenosyl-L-homocysteine + cobalt-precorrin 6 + H+  (cytosol)

15. Oxygen Independent coproporphyrinogen-III oxidase, EC 1.3.99.22
   2 S-Adenosyl-L-methionine + Coproporphyrinogen III -> 2 CO2 + 2 5-Deoxyadenosine + 2 L-methionine + Protoporphyrinogen IX  (cytosol)
   Genes: BC50_RS02115

16. protoporphyrinogen oxidase (anaerobic), EC 1.3.3.4
   3 Fumarate + Protoporphyrinogen IX -> Protoporphyrin + 3 Succinate  (cytosol)
   Genes: BC50_RS02170

17. cob(II)yrinic acid a,c-diamide reductase, EC 1.16.8.1
   2 Cob(II)yrinate a,c diamide + NADH -> 2 Cob(I)yrinate a,c diamide + H+ + NAD+  (cytosol)

18. cob(I)yrinic acid a,c-diamide adenosyltransferase, EC 2.5.1.17
   ATP + Cob(I)yrinate a,c diamide + H+ -> Adenosyl cobyrinate diamide + triphosphate(5-)  (cytosol)
   Genes: 1005555.3.1068_31.peg or 1005555.3.2005_31.peg

19. L threonine kinase, EC 2.7.1.177
   ATP + L-threonine -> ADP + H+ + L-Threonine O-3-phosphate  (cytosol)

20. alpha-ribazole 5-phosphate phosphatase, EC 3.1.3.-
   N1-(5-Phospho-alpha-D-ribosyl)-5,6-dimethylbenzimidazole + H2O -> phosphate + N1-(alpha-D-ribosyl)-5,6-dimethylbenzimidazole  (cytosol)
   Genes: BC50_RS20220